Idiomarina loihiensis L2TR (ModelSEED/ProjectNotebooks): Pyrimidine metabolism
Organism: Idiomarina loihiensis L2TR
45 reactions and 33 genes.
The model file names no subsystems; reactions are grouped by the subsystem or pathway that their identifiers have in BiGG, VMH, KEGG or MetaCyc, so a group may be only a fragment of its pathway.

- ATP + UDP <=> UTP + ADP in the cytosol. ATP:nucleoside-diphosphate phosphatransferase (EC 2.7.4.6), encoded by peg_2025.
- UTP + Cytidine <=> CMP + UDP in the cytosol. UTP:cytidine 5'-phosphotransferase (EC 2.7.1.48), encoded by peg_1195.
- UTP + trdrd => H2O + trdox + dUTP in the cytosol. Ribonucleotide reductase: UTP (EC 1.17.4.2), encoded by peg_270.
- dUDP + ATP <=> dUTP + ADP in the cytosol. ATP:nucleoside-diphosphate phosphatransferase (EC 2.7.4.6), encoded by peg_2025.
- H2O + dUTP => dUMP + PPi in the cytosol. dUTP nucleotidohydrolase (EC 3.6.1.19, 3.6.1.23), encoded by peg_50 or peg_599.
- dUMP + 5-10-Methylenetetrahydrofolate => dTMP + Dihydrofolate in the cytosol. 5,10-Methylenetetrahydrofolate:dUMP C-methyltransferase (EC 2.1.1.45), encoded by peg_659.
- ATP + dTMP <=> dTDP + ADP in the cytosol. ATP:dTMP phosphotransferase (EC 2.7.4.12, 2.7.4.13, 2.7.4.9), encoded by peg_1563.
- ATP + dTDP <=> TTP + ADP in the cytosol. ATP:nucleoside-diphosphate phosphatransferase (EC 2.7.4.6), encoded by peg_2025.
- Thymidine + ATP <=> dTMP + ADP in the cytosol. ATP:thymidine 5'-phosphotransferase (EC 2.7.1.21), encoded by peg_445.
- H2O + dTMP => Thymidine + Phosphate + H+ in the cytosol. Thymidylate 5'-phosphohydrolase (EC 3.1.3.35, 3.1.3.5), encoded by peg_1421.
- Thymidine + Phosphate + H+ <=> Thymine + deoxyribose-1-phosphate in the cytosol. Thymidine:orthophosphate deoxyribosyltransferase (EC 2.4.2.2, 2.4.2.4), encoded by peg_1833.
- Phosphate + H+ + Deoxyuridine <=> Uracil + deoxyribose-1-phosphate in the cytosol. deoxyuridine:orthophosphate 2-deoxy-D-ribosyltransferase (EC 2.4.2.1, 2.4.2.23, 2.4.2.3), encoded by peg_215.
- ribose-5-phosphate + Uracil <=> H2O + Pseudouridine 5'-phosphate in the cytosol. Uracil hydro-lyase (adding D-ribose 5-phosphate) (EC 3.2.-.-, 4.2.1.70), encoded by peg_1275 or peg_1584 or peg_2211 or peg_1600 or peg_785 or peg_942.
- dUMP + H2O => Phosphate + H+ + Deoxyuridine in the cytosol. 5'-nucleotidase (dUMP) (EC 3.1.3.5), encoded by peg_1421 or peg_842.
- ATP + Deoxyuridine <=> dUMP + ADP in the cytosol. ATP:deoxyuridine 5'-phosphotransferase (EC 2.7.1.21), encoded by peg_445.
- dUMP + ATP <=> dUDP + ADP in the cytosol. ATP:dTMP phosphotransferase (EC 2.7.4.4, 2.7.4.9), encoded by peg_849.
- trdox + NADPH + H+ <=> trdrd + NADP in the cytosol. TRDR (EC 1.6.4.5, 1.8.1.9), encoded by peg_820.
- trdrd + UDP => H2O + trdox + dUDP in the cytosol. 2'-Deoxyuridine 5'-diphosphate:oxidized-thioredoxin (EC 1.17.4.1), encoded by peg_1615 and peg_1614.
- trdrd + CDP => H2O + trdox + dCDP in the cytosol. 2'-Deoxycytidine diphosphate:oxidized-thioredoxin 2'-oxidoreductase (EC 1.17.4.1), encoded by peg_1615 and peg_1614.
- ATP + dCDP <=> ADP + dCTP in the cytosol. ATP:nucleoside-diphosphate phosphatransferase (EC 2.7.4.6), encoded by peg_2025.
- H2O + H+ + dCTP => NH3 + dUTP in the cytosol. dCTP aminohydrolase (EC 3.5.4.13), encoded by peg_294.
- dCMP + ATP <=> ADP + dCDP in the cytosol. ATP:CMP phosphotransferase (EC 2.7.4.14, 2.7.4.25), encoded by peg_1608.
- trdrd + CTP => H2O + trdox + dCTP in the cytosol. Ribonucleotide reductase: CTP (EC 1.17.4.2), encoded by peg_270.
- NH3 + UTP + ATP <=> CTP + Phosphate + 2 H+ + ADP in the cytosol. UTP:ammonia ligase(ADP-forming) (EC 6.3.4.2), encoded by peg_1012.
- H2O + CTP + H+ => NH3 + UTP in the cytosol. CTP aminohydrolase (EC 3.5.4.13), encoded by peg_294.
- H2O + UTP + ATP + L-Glutamine => CTP + Phosphate + 2 H+ + ADP + L-Glutamate in the cytosol. UTP:ammonia ligase(ADP-forming) (EC 6.3.4.2), encoded by peg_1012.
- ATP + CDP <=> CTP + ADP in the cytosol. ATP:nucleoside-diphosphate phosphatransferase (EC 2.7.4.6), encoded by peg_2025.
- H2O + UTP => PPi + UMP in the cytosol. Uridine triphosphate pyrophosphohydrolase (EC 3.6.1.19, 3.6.1.8), encoded by peg_599.
- Uridine + GTP <=> GDP + UMP in the cytosol. GTP:uridine 5'-phosphotransferase (EC 2.7.1.48), encoded by peg_1195.
- Uridine + ITP <=> IDP + UMP in the cytosol. ITP:uridine 5'-phosphotransferase (EC 2.7.1.48), encoded by peg_1195.
- Cytidine + ITP <=> IDP + CMP in the cytosol. ITP:cytidine 5'-phosphotransferase (EC 2.7.1.48), encoded by peg_1608.
- H2O + UMP => Uridine + Phosphate + H+ in the cytosol. Uridine 5'-monophosphate phosphohydrolase (EC 3.1.3.5), encoded by peg_1421.
- Uridine + ATP <=> UMP + ADP in the cytosol. ATP:uridine 5'-phosphotransferase (EC 2.7.1.48), encoded by peg_1195.
- ATP + UMP <=> ADP + UDP in the cytosol. ATP:nucleoside-phosphate phosphotransferase (EC 2.7.4.14, 2.7.4.22, 2.7.4.4), encoded by peg_849.
- H2O + S-Dihydroorotate <=> N-Carbamoyl-L-aspartate + H+ in the cytosol. (S)-Dihydroorotate amidohydrolase (EC 3.5.2.3), encoded by peg_446.
- CMP + ATP <=> ADP + CDP in the cytosol. ATP:CMP phosphotransferase (EC 2.7.4.14, 2.7.4.25), encoded by peg_1608.
- H2O + CMP => Cytidine + Phosphate + H+ in the cytosol. Cytidine-5'-monophosphate phosphohydrolase (EC 3.1.3.5, 3.1.3.91), encoded by peg_1421.
- Cytidine + ATP <=> CMP + ADP in the cytosol. ATP:cytidine 5'-phosphotransferase (EC 2.7.1.-, 2.7.1.213, 2.7.1.48), encoded by peg_1195.
- Cytidine + GTP <=> CMP + GDP in the cytosol. GTP:cytidine 5'-phosphotransferase (EC 2.7.1.-, 2.7.1.48), encoded by peg_1195.
- H2O + dCMP => Phosphate + H+ + Deoxycytidine in the cytosol. 2'-Deoxycytidine 5'-monophosphate phosphohydrolase (EC 3.1.3.-, 3.1.3.5), encoded by peg_1421.
- H2O + 2 ATP + H2CO3 + L-Glutamine => Carbamoylphosphate + Phosphate + H+ + 2 ADP + L-Glutamate in the cytosol. Carbon-dioxide:L-glutamine amido-ligase (ADP-forming, (EC 6.3.5.5), encoded by peg_352 and peg_1046.
- Carbamoylphosphate + L-Aspartate => N-Carbamoyl-L-aspartate + Phosphate + 2 H+ in the cytosol. Carbamoyl-phosphate:L-aspartate carbamoyltransferase (EC 2.1.3.2), encoded by peg_2231 or peg_1102.
- O2 + S-Dihydroorotate => Orotate + H2O2 in the cytosol. (S)-Dihydroorotate:oxygen oxidoreductase (EC 1.3.3.1, 1.3.98.1), encoded by peg_1481.
- PRPP + Orotate => PPi + Orotidylic acid in the cytosol. Orotidine-5'-phosphate:pyrophosphate phosphoribosyltransferase (EC 2.4.2.10), encoded by peg_2413.
- Orotidylic acid + H+ => UMP + CO2 in the cytosol. Orotidine-5'-phosphate carboxy-lyase (EC 4.1.1.23), encoded by peg_1603.

Genes: peg_1603, peg_1195, peg_1421, peg_1608, peg_1615, peg_1614, peg_1275, peg_1584, peg_2211, peg_1600, peg_785, peg_942, peg_2231, peg_1102, peg_2025, peg_849, peg_294, peg_446, peg_820, peg_270, peg_659, peg_842, peg_1563, peg_445, peg_50, peg_599, peg_1012, peg_352, peg_1046, peg_2413, peg_1481, peg_1833, peg_215